One subsystem of akk_GCF_023516715.1 (Zhangjyfree/fast-mic-manuscript), a genome-scale metabolic model of an organism or community that the file does not name: 3 reactions.

1. L-Leucine:2-oxoglutarate aminotransferase, EC 2.6.1.42
   2-Oxoglutarate + L-Leucine <=> L-Glutamate + 4MOP  (cytosol)

2. L-Valine:2-oxoglutarate aminotransferase, EC 2.6.1.42
   2-Oxoglutarate + L-Valine <=> L-Glutamate + 3-Methyl-2-oxobutanoate  (cytosol)

3. L-Isoleucine:2-oxoglutarate aminotransferase, EC 2.6.1.42
   2-Oxoglutarate + L-Isoleucine <=> L-Glutamate + 3MOP  (cytosol)

Subsystem: PWY-8184